C5-branched dibasic acid metabolism in Homo sapiens
Subsystem of Recon3D (esig626/Metabolic_Networks), a genome-scale metabolic model of Homo sapiens. It holds 8 reactions and 3 genes.

1. Itaconate- Coenzyme A Ligase (GDP-Forming), Mitochondrial, EC 6.2.1.4
   Coenzyme A + Guanosine-5'-Triphosphate + Itaconic Acid ⇌ Orthophosphate + Guanosine-5'-Diphosphate + Itaconyl Coenzyme A  (mitochondrion)
   Genes: SUCLG1 and SUCLG2
   Evidence: PMID 13783048

2. Mesaconate- Coenzyme A Ligase (GDP-Forming), EC 6.2.1.4
   Coenzyme A + Guanosine-5'-Triphosphate + Mesaconate ⇌ Orthophosphate + Guanosine-5'-Diphosphate + Mesaconyl Coenzyme A  (mitochondrion)
   Genes: SUCLG1 and SUCLG2
   Evidence: PMID 13783048

3. Mesaconate- Coenzyme A Ligase (ADP-Forming), Mitochondrial, EC 6.2.1.5
   Coenzyme A + Adenosine Triphosphate + Mesaconate ⇌ Adenosine Diphosphate + Orthophosphate + Mesaconyl Coenzyme A  (mitochondrion)
   Genes: SUCLG1 and SUCLA2
   Evidence: PMID 13783048

4. Mesaconyl Coenzyme A Pyruvate-Lyase, EC 4.1.3.25
   Water + Mesaconyl Coenzyme A → Pyruvate + Acetyl Coenzyme A  (mitochondrion)
   Evidence: PMID 13783048
   Note: also EC 4.1.3.22 NCD

5. Methylglutaconase, Mitochondrial
   (3S)-Citramalyl Coenzyme A ⇌ Water + Mesaconyl Coenzyme A  (mitochondrion)
   Evidence: PMID 13783048

6. L-Citramalyl Coenzyme A Hydro-Lyase, Mitochondrial, EC 4.2.1.56
   Water + Itaconyl Coenzyme A ⇌ (3S)-Citramalyl Coenzyme A  (mitochondrion)
   Evidence: PMID 13502348, 13783048

7. L-Citramalyl Coenzyme A Pyruvate-Lyase, EC 4.1.3.25
   (3S)-Citramalyl Coenzyme A → Pyruvate + Acetyl Coenzyme A  (mitochondrion)
   Evidence: PMID 13783048
   Note: also EC 4.1.3.22 NCD

8. Itaconate- Coenzyme A Ligase (ADP-Forming), Mitochondrial, EC 6.2.1.5
   Coenzyme A + Adenosine Triphosphate + Itaconic Acid ⇌ Adenosine Diphosphate + Orthophosphate + Itaconyl Coenzyme A  (mitochondrion)
   Genes: SUCLG1 and SUCLA2
   Evidence: PMID 13783048

Genes: SUCLG1, SUCLG2, SUCLA2